Pathway: Nucleotide metabolism - Dolichospermum sp. DET69
KEGG pathway dot01232
Organism: Dolichospermum sp. DET69 (Prokaryotes > Bacteria > Cyanobacteriota > Dolichospermum)
Projected from a reference pathway through KEGG orthologs, so not all of it need apply to this organism.
Only part of this genome's gene assignments is listed here.
Class: Pathway map

Guanine ribonucleotide biosynthesis, IMP => GDP,GTP (module M00050, partly present)
Step 1: IMP => Xanthosine 5'-phosphate. Reaction R01130.
Step 2: Xanthosine 5'-phosphate => GMP. ATP + Xanthosine 5'-phosphate + Ammonia <=> AMP + Diphosphate + GMP (R01230, EC 6.3.5.2). Catalysed by GMP synthase (glutamine-hydrolysing): guaA (EZY12_03020). Alternatively: ATP + Xanthosine 5'-phosphate + L-Glutamine + H2O <=> AMP + Diphosphate + GMP + L-Glutamate (R01231, EC 6.3.5.2). Catalysed by GMP synthase (glutamine-hydrolysing): guaA.
Step 3: GMP <=> GDP. ATP + GMP <=> ADP + GDP (R00332, EC 2.7.4.8). Catalysed by guanylate kinase: gmk (EZY12_04315).
Step 4: GDP <=> GTP. ATP + GDP <=> ADP + GTP (R00330, EC 2.7.4.6). Catalysed by nucleoside-diphosphate kinase: ndk (EZY12_14165).

Deoxyribonucleotide biosynthesis, ADP/GDP/CDP/UDP => dATP/dGTP/dCTP/dUTP (module M00053, partly present)
Step 1: ADP => dADP. Reaction R02017.
Step 2: dADP <=> dATP. ATP + dADP <=> ADP + dATP (R01137, EC 2.7.4.6). Catalysed by nucleoside-diphosphate kinase: ndk.
Step 3: New starting compound: GDP => dGDP. Reaction R02019.
Step 4: dGDP <=> dGTP. ATP + dGDP <=> ADP + dGTP (R01857, EC 2.7.4.6). Catalysed by nucleoside-diphosphate kinase: ndk.
Step 5: New starting compound: CDP => dCDP. Reaction R02024.
Step 6: dCDP <=> dCTP. ATP + dCDP <=> ADP + dCTP (R02326, EC 2.7.4.6). Catalysed by nucleoside-diphosphate kinase: ndk.
Step 7: New starting compound: UDP <=> dUDP. Reaction R02018.
Step 8: dUDP <=> dUTP. ATP + dUDP <=> ADP + dUTP (R02331, EC 2.7.4.6). Catalysed by nucleoside-diphosphate kinase: ndk.

Adenine ribonucleotide degradation, AMP => Urate (module M00958, partly present)
Step 1: AMP => IMP. Reaction R00181.
Step 2: IMP => Inosine. IMP + H2O <=> Inosine + Orthophosphate (R01126, EC 3.1.3.5). Catalysed by 5'/3'-nucleotidase: surE (EZY12_10185), surE (EZY12_19420).
Step 3: From the substrate of step 1: AMP => Adenosine. AMP + H2O <=> Adenosine + Orthophosphate (R00183, EC 3.1.3.5). Catalysed by 5'/3'-nucleotidase: surE.
Step 4: Adenosine => Inosine. Adenosine + H2O <=> Inosine + Ammonia (R01560, EC 3.5.4.4). Catalysed by purine-nucleoside/S-methyl-5'-thioadenosine phosphorylase / adenosine deaminase: pgeF (EZY12_02970).
Step 5: Inosine <=> Hypoxanthine. Inosine + Orthophosphate <=> Hypoxanthine + alpha-D-Ribose 1-phosphate (R01863, EC 2.4.2.1). Catalysed by purine-nucleoside/S-methyl-5'-thioadenosine phosphorylase / adenosine deaminase: pgeF.
Step 6: Hypoxanthine => Xanthine. Reaction R01768 or R01769.
Step 7: Xanthine => Urate. Reaction R02103 or R02107.

Guanine ribonucleotide degradation, GMP => Urate (module M00959, partly present)
Step 1: GMP => Guanosine. GMP + H2O <=> Guanosine + Orthophosphate (R01227, EC 3.1.3.5). Catalysed by 5'/3'-nucleotidase: surE.
Step 2: Guanosine <=> Guanine. Guanosine + Orthophosphate <=> Guanine + alpha-D-Ribose 1-phosphate (R02147, EC 2.4.2.1). Catalysed by purine-nucleoside/S-methyl-5'-thioadenosine phosphorylase / adenosine deaminase: pgeF.
Step 3: Guanine => Xanthine. Reaction R01676.
Step 4: Xanthine => Urate. Reaction R02103 or R02107.

Further reactions
  dTDP <=> dTTP. ATP + dTDP <=> ADP + dTTP (R02093, EC 2.7.4.6). Catalysed by nucleoside-diphosphate kinase: ndk.
  ADP <=> ATP. ATP + NDP <=> ADP + Nucleoside triphosphate (R00331, EC 2.7.4.6). Catalysed by nucleoside-diphosphate kinase: ndk.
  UDP <=> UTP. ATP + UDP <=> ADP + UTP (R00156, EC 2.7.4.6). Catalysed by nucleoside-diphosphate kinase: ndk.
  CTP <=> CDP. ATP + CDP <=> ADP + CTP (R00570, EC 2.7.4.6). Catalysed by nucleoside-diphosphate kinase: ndk.
  dGMP => Deoxyguanosine. dGMP + H2O <=> Deoxyguanosine + Orthophosphate (R01968, EC 3.1.3.5). Catalysed by 5'/3'-nucleotidase: surE.
  dGMP <=> dGDP. ATP + dGMP <=> ADP + dGDP (R02090, EC 2.7.4.8). Catalysed by guanylate kinase: gmk.
  Uracil => UMP. UMP + Diphosphate <=> Uracil + 5-Phospho-alpha-D-ribose 1-diphosphate (R00966, EC 2.4.2.9). Catalysed by uracil phosphoribosyltransferase: upp (EZY12_17385); pyrimidine operon attenuation protein / uracil phosphoribosyltransferase: pyrR (EZY12_13860).
  UMP => Uridine. UMP + H2O <=> Uridine + Orthophosphate (R00963, EC 3.1.3.5). Catalysed by 5'/3'-nucleotidase: surE.
  CMP => Cytidine. CMP + H2O <=> Cytidine + Orthophosphate (R00511, EC 3.1.3.5). Catalysed by 5'/3'-nucleotidase: surE.
  dUMP => Deoxyuridine. dUMP + H2O <=> Deoxyuridine + Orthophosphate (R02102, EC 3.1.3.5). Catalysed by 5'/3'-nucleotidase: surE.
  dCMP => Deoxycytidine. dCMP + H2O <=> Deoxycytidine + Orthophosphate (R01664, EC 3.1.3.5). Catalysed by 5'/3'-nucleotidase: surE.
  dTMP => Thymidine. dTMP + H2O <=> Thymidine + Orthophosphate (R01569, EC 3.1.3.5). Catalysed by 5'/3'-nucleotidase: surE.
  dTTP => dTMP. dTTP + H2O <=> dTMP + Diphosphate (R11323, EC 3.6.1.-). Catalysed by nucleoside triphosphate pyrophosphatase: maf (EZY12_03310).
  Adenosine <=> Adenine. Adenosine + Orthophosphate <=> Adenine + alpha-D-Ribose 1-phosphate (R01561, EC 2.4.2.1). Catalysed by purine-nucleoside/S-methyl-5'-thioadenosine phosphorylase / adenosine deaminase: pgeF.
  Xanthosine 5'-phosphate => Xanthosine. Xanthosine 5'-phosphate + H2O <=> Xanthosine + Orthophosphate (R02719, EC 3.1.3.5). Catalysed by 5'/3'-nucleotidase: surE.
  UTP => UMP. UTP + H2O <=> UMP + Diphosphate (R00662, EC 3.6.1.-). Catalysed by nucleoside triphosphate pyrophosphatase: maf.
  CTP => CMP. CTP + H2O <=> CMP + Diphosphate (R00515, EC 3.6.1.-). Catalysed by nucleoside triphosphate pyrophosphatase: maf.
  XTP => Xanthosine 5'-phosphate. XTP + H2O <=> Xanthosine 5'-phosphate + Diphosphate (R02720, EC 3.6.1.66). Catalysed by XTP/dITP diphosphohydrolase: rdgB (EZY12_01900).
  dIDP <=> dITP. ATP + dIDP <=> ADP + dITP (R03530, EC 2.7.4.6). Catalysed by nucleoside-diphosphate kinase: ndk.
  dITP => 2'-Deoxyinosine 5'-phosphate. dITP + H2O <=> 2'-Deoxyinosine 5'-phosphate + Diphosphate (R03531, EC 3.6.1.66). Catalysed by XTP/dITP diphosphohydrolase: rdgB.
  2'-Deoxyinosine 5'-phosphate => Deoxyinosine. 2'-Deoxyinosine 5'-phosphate + H2O <=> Deoxyinosine + Orthophosphate (R12958, EC 3.1.3.5). Catalysed by 5'/3'-nucleotidase: surE.
  IDP <=> ITP. ATP + IDP <=> ADP + ITP (R00722, EC 2.7.4.6). Catalysed by nucleoside-diphosphate kinase: ndk.
  dAMP => Deoxyadenosine. dAMP + H2O <=> Deoxyadenosine + Orthophosphate (R02088, EC 3.1.3.5). Catalysed by 5'/3'-nucleotidase: surE.

Modules complete in this genome
  Adenine ribonucleotide biosynthesis, IMP => ADP,ATP (M00049)
